Ubiquinone and other terpenoid-quinone biosynthesis in Veillonellaceae nov ERR2221308
Subsystem of AGORA2 Veillonellaceae nov ERR2221308, a genome-scale metabolic model of Veillonellaceae nov ERR2221308, version 2.01. It holds 13 reactions and 1 gene.

- chorismate => 4-hydroxybenzoate + Pyruvate in the cytosol. Chorismate pyruvate lyase (EC 4.1.3.40), no gene assigned.
- 4-hydroxybenzoate + all-trans-Octaprenyl diphosphate => 3-Octaprenyl-4-hydroxybenzoate + Diphosphate in the cytosol. Hydroxybenzoate octaprenyltransferase (EC 2.5.1.39), no gene assigned.
- 3-Octaprenyl-4-hydroxybenzoate + H+ => 2-Octaprenylphenol + CO2 in the cytosol. Octaprenyl-hydroxybenzoate decarboxylase (EC 4.1.1.-), encoded by ERR2221308.contigs.RAST.CDS.1877.
- 2-Octaprenylphenol + 2 ATP + 3 H2O + NAD+ => 2-Octaprenyl-6-hydroxyphenol + 2 ADP + 3 H+ + NADH + 2 phosphate in the cytosol. 2-Octaprenylphenol hydroxylase (anaerobic), no gene assigned.
- 2-Octaprenyl-6-hydroxyphenol + S-Adenosyl-L-methionine => 2-Octaprenyl-6-methoxyphenol + S-Adenosyl-L-homocysteine + H+ in the cytosol. 2-octaprenyl-6-hydroxyphenol methylase (EC 2.1.1.222, 2.1.1.64), no gene assigned.
- 2-Octaprenyl-6-methoxyphenol + 2 ATP + 3 H2O + NAD+ => 2-Octaprenyl-6-methoxy-1,4-benzoquinol + 2 ADP + 3 H+ + NADH + 2 phosphate in the cytosol. 2-octaprenyl-6-methoxyphenol hydroxylase (anaerobic) (EC 1.14.13.-), no gene assigned.
- 2-Octaprenyl-6-methoxy-1,4-benzoquinol + S-Adenosyl-L-methionine => 2-Octaprenyl-3-methyl-6-methoxy- 1,4-benzoquinol + S-Adenosyl-L-homocysteine + H+ in the cytosol. 2-Octaprenyl-6-methoxy-benzoquinol methylase (EC 2.1.1.201), no gene assigned.
- 2-Octaprenyl-3-methyl-6-methoxy- 1,4-benzoquinol + 2 ATP + 3 H2O + NAD+ => 2-Octaprenyl-3-methyl-5-hydroxy-6-methoxy-1,4-benzoquinol + 2 ADP + 3 H+ + NADH + 2 phosphate in the cytosol. 2-Octaprenyl-3-methyl-6-methoxy-1,4-benzoquinol hydroxylase (anaerobic) (EC 1.14.13.-), no gene assigned.
- 2-Octaprenyl-3-methyl-5-hydroxy-6-methoxy-1,4-benzoquinol + S-Adenosyl-L-methionine => S-Adenosyl-L-homocysteine + H+ + Ubiquinol-8 in the cytosol. 3-Dimethylubiquinonol 3-methyltransferase (EC 2.1.1.64), no gene assigned.
- S-Adenosyl-L-homocysteine + H+ + Menaquinone 7 => 2-Demethylmenaquinone 7 + S-Adenosyl-L-methionine in the cytosol. S-adenosylmethione:2-demthylmenaquinone methyltransferase (menaquinone 7), reversed (EC 2.1.1.163), no gene assigned.
- 2-Demethylmenaquinone 7 + CO2 + NADH + Diphosphate => 1,4-Dihydroxy-2-naphthoate + all-trans-Heptaprenyl diphosphate + NAD+ in the cytosol. 1,4-dihydroxy-2-naphthoate polyprenyltransferase (EC 2.5.1.74), no gene assigned.
- 1,4-Dihydroxy-2-naphthoate + H+ + all-trans-Octaprenyl diphosphate => 2-Demethylmenaquinol 8 + CO2 + Diphosphate in the cytosol. 1,4-dihydroxy-2-naphthoate octaprenyltransferase (EC 2.5.1.74), no gene assigned.
- 2-Demethylmenaquinol 8 + S-Adenosyl-L-methionine => S-Adenosyl-L-homocysteine + H+ + Menaquinol 8 in the cytosol. S-adenosylmethione:2-demthylmenaquinole methyltransferase (menaquinone 8) (EC 2.1.1.163), no gene assigned.